De Novo Triacylglycerol Biosynthesis TG(i-21:0/15:0/i-22:0) (SMP0104032, PW105072)

Organism: Mus musculus
Category: Metabolic

Summary:
A triglyceride (TG, triacylglycerol, TAG, or triacylglyceride) is an ester derived from glycerol and three fatty acids. Triglycerides are the main constituents of body fat in humans and other animals, as well as vegetable fat. They are also present in the blood to enable the bidirectional transference of adipose fat and blood glucose from the liver, and are a major component of human skin oils (Wikipedia). De novo biosynthesis of triglycerides is also known as the phosphatidic acid pathway, and it is mainly associated with the liver and adipose tissue. All membrane-localized enzymes are coloured dark green in the image. First, dihydroxyacetone phosphate (or glycerone phosphate) from glycolysis is used by the cytosolic enzyme glycerol-3-phosphate dehydrogenase [NAD(+)] to synthesize sn-glycerol 3-phosphate. Second, the mitochondrial outer membrane enzyme glycerol-3-phosphate acyltransferase esterifies an acyl-group to the sn-1 position of sn-glycerol 3-phosphate to form 1-acyl-sn-glycerol 3-phosphate (lysophosphatidic acid or LPA). The next three steps are localized to the endoplasmic reticulum membrane. The enzyme 1-acyl-sn-glycerol-3-phosphate acyltransferase converts LPA into phosphatidic acid (1,2-diacyl-sn-glycerol 3-phosphate) by esterifying an acyl-group to the sn-2 position of the glycerol backbone. Next, magnesium-dependent phosphatidate phosphatase catalyzes the conversion of phosphatidic acid into diacylglycerol. Last, the enzyme diacylglycerol O-acyltransferase synthesizes triacylglycerol from diacylglycerol and a fatty acyl-CoA.

Proteins:
Diacylglycerol O-acyltransferase 1 (Dgat1, Q9Z2A7); Glycerol-3-phosphate acyltransferase 1, mitochondrial (Gpam, Q61586); Phosphatidate phosphatase LPIN1 (Lpin1, Q91ZP3); 1-acyl-sn-glycerol-3-phosphate acyltransferase beta (Agpat2, Q8K3K7); Glycerol-3-phosphate dehydrogenase [NAD(+)], cytoplasmic (Gpd1, P13707)

Metabolites:
Coenzyme A; DG(i-21:0/15:0/0:0); Dihydroxyacetone phosphate; Glycerol 3-phosphate; Hydrogen Ion; Isodocosanoyl-CoA; Isoheneicosanoyl-CoA; LPA(i-21:0/0:0); NAD; NADH; PA(i-21:0/15:0); Pentadecanoyl-CoA; Phosphate; TG(i-21:0/15:0/i-22:0); Water

Steps:
1. NADH + Dihydroxyacetone phosphate + Hydrogen Ion => NAD + Glycerol 3-phosphate; catalysed by Glycerol-3-phosphate dehydrogenase [NAD(+)], cytoplasmic (Gpd1)
2. Isoheneicosanoyl-CoA + Glycerol 3-phosphate => Coenzyme A + LPA(i-21:0/0:0); catalysed by Glycerol-3-phosphate acyltransferase 1, mitochondrial (Gpam)
3. Transport: LPA(i-21:0/0:0) [Mitochondrial Outer Membrane] => LPA(i-21:0/0:0) [Endoplasmic Reticulum Membrane]
4. LPA(i-21:0/0:0) + Pentadecanoyl-CoA => Coenzyme A + PA(i-21:0/15:0); catalysed by 1-acyl-sn-glycerol-3-phosphate acyltransferase beta (Agpat2)
5. Water + PA(i-21:0/15:0) => DG(i-21:0/15:0/0:0) + Phosphate; catalysed by Phosphatidate phosphatase LPIN1 (Lpin1)
6. DG(i-21:0/15:0/0:0) + Isodocosanoyl-CoA => Coenzyme A + TG(i-21:0/15:0/i-22:0); catalysed by Diacylglycerol O-acyltransferase 1 (Dgat1)

Linked pathways:
Glycolysis via Dihydroxyacetone phosphate